Cardiolipin Biosynthesis CL(i-12:0/i-19:0/a-25:0/i-18:0)[rac] (SMP0470896)

Organism: Homo sapiens
Category: Metabolite Pathway / Metabolic

Summary:
Cardiolipin (CL) is an important component of the inner mitochondrial membrane where it constitutes about 20% of the total lipid composition. It is essential for the optimal function of numerous enzymes that are involved in mitochondrial energy metabolism (Wikipedia). Cardiolipin biosynthesis occurs mainly in the mitochondria, but there also exists an alternative synthesis route for CDP-diacylglycerol that takes place in the endoplasmic reticulum. This second route may supplement this pathway. All membrane-localized enzymes are coloured dark green in the image. First, dihydroxyacetone phosphate (or glycerone phosphate) from glycolysis is used by the cytosolic enzyme glycerol-3-phosphate dehydrogenase [NAD(+)] to synthesize sn-glycerol 3-phosphate. Second, the mitochondrial outer membrane enzyme glycerol-3-phosphate acyltransferase esterifies an acyl-group to the sn-1 position of sn-glycerol 3-phosphate to form 1-acyl-sn-glycerol 3-phosphate (lysophosphatidic acid or LPA). Third, the enzyme 1-acyl-sn-glycerol-3-phosphate acyltransferase converts LPA into phosphatidic acid (PA or 1,2-diacyl-sn-glycerol 3-phosphate) by esterifying an acyl-group to the sn-2 position of the glycerol backbone. PA is then transferred to the inner mitochondrial membrane to continue cardiolipin synthesis. Fourth, magnesium-dependent phosphatidate cytidylyltransferase catalyzes the conversion of PA into CDP-diacylglycerol. Fifth, CDP-diacylglycerol--glycerol-3-phosphate 3-phosphatidyltransferase synthesizes phosphatidylglycerophosphate (PGP). Sixth, phosphatidylglycerophosphatase and protein-tyrosine phosphatase dephosphorylates PGP to form phosphatidylglycerol (PG). Last, cardiolipin synthase catalyzes the synthesis of cardiolipin by transferring a phosphatidyl group from a second CDP-diacylglycerol to PG. It requires a divalent metal cation cofactor.

References:
PMID 16678169, PMID 21173190, PMID 22409430, PMID 16460752, PMID 24549054, PMID 7772607, PMID 14702039, PMID 17974005